Pseudomonas putida KT2440 (jmcamza/biotech-strains-gems): TCA cycle
Organism: Pseudomonas putida KT2440
3 reactions and 4 genes.
The model file names no subsystems; reactions are grouped by the subsystem or pathway that their identifiers have in BiGG, VMH, KEGG or MetaCyc, so a group may be only a fragment of its pathway.

1. Pyruvate carboxylase, EC 6.4.1.1
   ATP + Bicarbonate + Pyruvate -> ADP + H+ + Oxaloacetate + Phosphate  (cytosol)
   Genes: NP_747448.1

2. Pyruvate dehydrogenase (dihydrolipoamide dehydrogenase) reversible, EC 1.8.1.4
   Nicotinamide adenine dinucleotide + Dihydrolipoamide -> H+ + Nicotinamide adenine dinucleotide - reduced + Lipoamide  (cytosol)
   Genes: NP_746304.1 or NP_747467.1

3. Oxoglutarate dehydrogenase (lipoamide), EC 1.2.4.2
   2-Oxoglutarate + H+ + Lipoamide <-> CO2 + S Succinyldihydrolipoamide  (cytosol)
   Genes: NP_746306.1

Genes: NP_746306.1, NP_747448.1, NP_746304.1, NP_747467.1